# Glycerophospholipid metabolism - Mycobacterium tuberculosis variant bovis BCG Korea 1168P
KEGG pathway mbk00564
Organism: Mycobacterium tuberculosis variant bovis BCG Korea 1168P (Prokaryotes > Bacteria > Actinomycetota > Mycobacterium)
Genes are placed on KEGG's reference pathway by orthology. The organism may not use every step.
Class: Metabolism > Lipid metabolism

## Phosphatidylethanolamine (PE) biosynthesis, PA => PS => PE (module M00093, complete in this genome)
1) Phosphatidate => CDP-diacylglycerol. CTP + Phosphatidate <=> Diphosphate + CDP-diacylglycerol (R01799, EC 2.7.7.41). Catalysed by phosphatidate cytidylyltransferase: K60_029830.
2) CDP-diacylglycerol => Phosphatidylserine. CDP-diacylglycerol + L-Serine <=> CMP + Phosphatidylserine (R01800, EC 2.7.8.8). Catalysed by CDP-diacylglycerol---serine O-phosphatidyltransferase: K60_004600.
3) Phosphatidylserine => Phosphatidylethanolamine. Phosphatidylserine <=> Phosphatidylethanolamine + CO2 (R02055, EC 4.1.1.65). Catalysed by phosphatidylserine decarboxylase: K60_004610.

## Further reactions
1,2-Diacyl-sn-glycerol => Phosphatidate. ATP + 1,2-Diacyl-sn-glycerol <=> ADP + Phosphatidate (R02240, EC 2.7.1.107). Catalysed by diacylglycerol kinase (ATP): K60_023370.
Phosphatidylcholine => Choline phosphate + 1,2-Diacyl-sn-glycerol. Phosphatidylcholine + H2O <=> 1,2-Diacyl-sn-glycerol + Choline phosphate (R01312, EC 3.1.4.3). Catalysed by phospholipase C: K60_018450.
sn-Glycero-3-phosphocholine => sn-Glycerol 3-phosphate + Choline. sn-Glycero-3-phosphocholine + H2O <=> Choline + sn-Glycerol 3-phosphate (R01030, EC 3.1.4.46). Catalysed by glycerophosphoryl diester phosphodiesterase: K60_003380, K60_039860, K60_023620.
sn-Glycerol 3-phosphate <=> Glycerone phosphate. sn-Glycerol 3-phosphate + NAD+ <=> Glycerone phosphate + NADH + H+ (R00842, EC 1.1.1.94). Catalysed by glycerol-3-phosphate dehydrogenase (NAD(P)+): K60_005980, K60_030920.
1-Acyl-sn-glycerol 3-phosphate => Phosphatidate. Phosphatidate + CoA <=> 1-Acyl-sn-glycerol 3-phosphate + Acyl-CoA (R02241, EC 2.3.1.51). Catalysed by 1-acyl-sn-glycerol-3-phosphate acyltransferase: K60_022630.
sn-Glycerol 3-phosphate <=> Glycerone phosphate. sn-Glycerol 3-phosphate + NADP+ <=> Glycerone phosphate + NADPH + H+ (R00844, EC 1.1.1.94). Catalysed by glycerol-3-phosphate dehydrogenase (NAD(P)+): K60_005980, K60_030920.
sn-Glycerol 3-phosphate <=> Glycerone phosphate. sn-Glycerol 3-phosphate + FAD <=> Glycerone phosphate + FADH2 (R00848, EC 1.1.5.3). Catalysed by glycerol-3-phosphate dehydrogenase: K60_041390, K60_034320, K60_041050, K60_023340.
sn-Glycerol 3-phosphate => 1-Acyl-sn-glycerol 3-phosphate. sn-Glycerol 3-phosphate + Acyl-CoA <=> 1-Acyl-sn-glycerol 3-phosphate + CoA (R00851, EC 2.3.1.15). Catalysed by glycerol-3-phosphate O-acyltransferase: K60_016500, K60_025760.
Phosphatidylethanolamine => Ethanolamine phosphate + 1,2-Diacyl-sn-glycerol. Phosphatidylethanolamine + H2O <=> 1,2-Diacyl-sn-glycerol + Ethanolamine phosphate (R02052, EC 3.1.4.3). Catalysed by phospholipase C: K60_018450.
sn-Glycero-3-phosphoethanolamine => Ethanolamine + sn-Glycerol 3-phosphate. sn-Glycero-3-phosphoethanolamine + H2O <=> Ethanolamine + sn-Glycerol 3-phosphate (R01470, EC 3.1.4.46). Catalysed by glycerophosphoryl diester phosphodiesterase: K60_003380, K60_039860, K60_023620.
CDP-diacylglycerol => Phosphatidate. CDP-diacylglycerol + H2O <=> CMP + Phosphatidate (R01797, EC 3.6.1.26). Catalysed by CDP-diacylglycerol pyrophosphatase: K60_023720.
CDP-diacylglycerol => Phosphatidylglycerophosphate. CDP-diacylglycerol + sn-Glycerol 3-phosphate <=> CMP + Phosphatidylglycerophosphate (R01801, EC 2.7.8.5). Catalysed by CDP-diacylglycerol---glycerol-3-phosphate 3-phosphatidyltransferase: K60_028410.
Phosphatidylglycerol => 1,2-Diacyl-sn-glycerol + 1,2-Diacyl-sn-glycerol. Phosphatidylglycerol + H2O <=> 1,2-Diacyl-sn-glycerol + sn-Glycerol 3-phosphate (R02027, EC 3.1.4.3). Catalysed by phospholipase C: K60_018450.
CDP-diacylglycerol + Phosphatidylglycerol => Cardiolipin. Phosphatidylglycerol + CDP-diacylglycerol <=> Cardiolipin + CMP (R02030, EC 2.7.8.41). Catalysed by cardiolipin synthase (CMP-forming): K60_019080.

## Compounds on the reference map, across all species
Acyl-CoA; L-Serine; Acetaldehyde; sn-Glycerol 3-phosphate; Glycerone phosphate; Choline; Phosphatidylcholine; Ethanolamine; CDP-diacylglycerol; CDP-choline; Phosphatidylglycerol; Ethanolamine phosphate; Phosphatidylethanolamine; Phosphatidate; CDP-glycerol; CDP-ethanolamine; Choline phosphate; sn-Glycerol 1-phosphate; 1,2-Diacyl-sn-glycerol; sn-Glycero-3-phosphocholine; 1-Acyl-sn-glycerol 3-phosphate; 1-Phosphatidyl-D-myo-inositol; N-Methylethanolamine phosphate; sn-Glycero-3-phosphoethanolamine; Phosphatidyl-N-methylethanolamine; Acetylcholine; Phosphatidylserine; Acylglycerone phosphate; 1-Acylglycerophosphoinositol; L-Serine-phosphoethanolamine; Phosphatidylglycerophosphate; 2-Acyl-sn-glycerol 3-phosphate; 1-Acyl-sn-glycero-3-phosphocholine; 2-Acyl-sn-glycero-3-phosphocholine; Phosphatidyl-N-dimethylethanolamine; 1-Acyl-sn-glycero-3-phosphoethanolamine; 3-(O-Geranylgeranyl)-sn-glycerol 1-phosphate; 2,3-Bis-(O-geranylgeranyl)-sn-glycerol 1-phosphate; 2-Acyl-sn-glycero-3-phosphoethanolamine; 2-Acyl-sn-glycero-3-phosphoserine; Aminoacyl-phosphatidylglycerol; Cardiolipin; Triethanolamine; Diethanolamine; Phosphodimethylethanolamine; CDP-2,3-bis-(O-geranylgeranyl)-sn-glycerol; 1-Acyl-sn-glycero-3-phosphoserine; 1-Acyl-sn-glycero-3-phosphoglycerol; Monolysocardiolipin; Diacylglycerylhomoserine; Diacylglyceryl-N,N,N-trimethylhomoserine; 2,3-Bis-(O-geranylgeranyl)-sn-glycero-1-phospho-L-serine; 2,3-Bis-(O-phytanyl)-sn-glycerol 1-phosphate; Heptaprenylglyceryl phosphate; Heptaprenylglycerol; Diacetylheptaprenylglycerol

## Modules complete in this genome
Phosphatidylethanolamine (PE) biosynthesis, PA => PS => PE (M00093)

## Related pathways
Glycolysis / Gluconeogenesis; Glycine, serine and threonine metabolism; Glycerolipid metabolism; Inositol phosphate metabolism; Ether lipid metabolism; Pyruvate metabolism
